Plant polysaccharide degradation in Escherichia coli KTE75
Subsystem of AGORA2 Escherichia coli KTE75, a genome-scale metabolic model of Escherichia coli KTE75, version 2.01. It holds 6 reactions and 5 genes.

1. UDP-apiose:apigenin 7-O-beta-D-glucoside 2-O-beta-D-apiofuranosyltransferase
   Apigenin 7-O-beta-D-glucoside + UDP-apiose <=> Apigenin 7-O-[beta-D-apiosyl-(1->2)-beta-D-glucoside] + H+ + UDP  (cytosol)
   Genes: A1UM_RS23710

2. ATP:L-arabinose 1-phosphotransferase
   L-arabinose + ATP <=> ADP + beta-L-Arabinose 1-phosphate  (cytosol)
   Genes: A1UM_RS12155 or WP_001562393.1

3. a-galactosidase (melibiose), EC 3.2.1.22
   H2O + Melibiose => D-Galactose + D-glucose  (cytosol)
   Genes: A1UM_RS11045

4. a-galactosidase (stachyose), EC 3.2.1.22
   H2O + Stachyose <=> D-Galactose + Raffinose  (cytosol)
   Genes: A1UM_RS11045

5. Raffinose galactohydrolase, EC 3.2.1.22
   H2O + Raffinose => D-Galactose + Sucrose  (cytosol)
   Genes: A1UM_RS11045

6. sucrose hydrolyzing enzyme, EC 3.2.1.26
   H2O + Sucrose => D-Fructose + D-glucose  (cytosol)
   Genes: A1UM_RS08900

Genes: A1UM_RS23710, A1UM_RS12155, WP_001562393.1, A1UM_RS11045, A1UM_RS08900